S-adenosyl-L-methionine salvage I in an organism or community that the file does not name
Subsystem of 370_genome (pavan-kumar-s/community_modelling), a genome-scale metabolic model of an organism or community that the file does not name. It holds 6 reactions and 3 genes.

1. S-(5-deoxy-D-ribos-5-yl)-L-homocysteine homocysteine-lyase, EC 4.4.1.21, 3.13.1.2
   H2O + S-Ribosylhomocysteine <-> Homocysteine + D-Ribose  (cytosol)
   Genes: NODE_1_144362_144853

2. 5-Methyltetrahydropteroyltri-L-glutamate:L-homocysteine S-methyltransferase, EC 2.1.1.14
   Homocysteine + 5-Methyltetrahydropteroyltri-L-glutamate -> L-Methionine + Tetrahydropteroyltri-L-glutamate  (cytosol)
   Genes: NODE_1_605706_607964

3. ATP:L-methionine S-adenosyltransferase, EC 2.5.1.6, 2.4.2.13
   H2O + ATP + L-Methionine -> H+ + Phosphate + PPi + S-Adenosyl-L-methionine  (cytosol)
   Genes: NODE_2_203645_204850

4. 5-methyltetrahydropteroyltri-L-glutamate:L-selenohomocysteine Se-methyltransferase, EC 2.1.1.14
   5-Methyltetrahydropteroyltri-L-glutamate + Selenohomocysteine <-> Tetrahydropteroyltri-L-glutamate + Selenomethionine  (cytosol)
   Genes: NODE_1_605706_607964

5. ATP:L-selenomethione S-adenosyltransferase, EC 2.5.1.6, 2.4.2.13
   H2O + ATP + Selenomethionine -> H+ + Phosphate + PPi + Se-Adenosylselenomethionine  (cytosol)
   Genes: NODE_2_203645_204850

6. S-ribosylhomocysteine lyase, EC 4.4.1.21, 3.13.1.2
   S-Ribosylhomocysteine <-> Homocysteine + 4-5-dihydroxy-2-3-pentanedione  (cytosol)
   Genes: NODE_1_144362_144853